Achromobacter xylosoxidans JMCD_G1433 (cristalzucsd/Achromobacter_xylosoxidans), a genome-scale metabolic model of Achromobacter xylosoxidans: subsystems with one or two reactions
The model file names no subsystems; reactions are grouped by the subsystem or pathway that their identifiers have in BiGG, VMH, KEGG or MetaCyc, so a group may be only a fragment of its pathway.

Riboflavin metabolism
- H2O + FMN => Phosphate + Riboflavin in the cytoplasm. Acid phosphatase (FMN) (EC 3.1.3.102, 3.1.3.2), encoded by fig|222.467.peg.2627.

Butanoate metabolism
- H2O + CO2 <=> H+ + Bicarbonate in the cytoplasm. HCO3 equilibration reaction (EC 4.2.1.1), encoded by fig|222.467.peg.1103 or fig|222.467.peg.4274.

Nucleotides and nucleic acids
- O2 + 2 H2O + Urate => Hydrogen peroxide + CO2 + Allantoin in the cytoplasm. Uricase (EC 1.7.3.3), encoded by fig|222.467.peg.6667.

Glycine, serine and threonine metabolism
- NAD+ + H2O + Betaine aldehyde => 2 H+ + Glycine betaine + NADH in the cytoplasm. Betaine-aldehyde dehydrogenase (EC 1.2.1.8), encoded by fig|222.467.peg.7163.

Alternate Carbon and Nitrogen source, Amines and Polyamines Metabolism
- NADP+ + H2O + Betaine aldehyde => 2 H+ + Glycine betaine + NADPH in the cytoplasm. Betaine-aldehyde dehydrogenase (EC 1.2.1.8), encoded by fig|222.467.peg.7163.

Sulfite metabolism
- Hydrogen cyanide + Thiosulfate => Thiocyanate + H+ + Sulfite in the cytoplasm. Cyanide sulfurtransferase (EC 2.8.1.1), encoded by fig|222.467.peg.6870 or fig|222.467.peg.1036.

ROS Detoxification
- 2 H+ + 2 Superoxide anion => O2 + Hydrogen peroxide in the cytoplasm. Superoxide dismutase (EC 1.15.1.1), encoded by fig|222.467.peg.1395 or fig|222.467.peg.1396 or fig|222.467.peg.2037 or fig|222.467.peg.3892.
- 2 Hydrogen peroxide => O2 + 2 H2O in the cytoplasm. Catalase (EC 1.11.1.21, 1.11.1.6), encoded by fig|222.467.peg.2355 or fig|222.467.peg.4818 or fig|222.467.peg.4818.

Other Amino Acid Metabolism
- NAD+ + Choline => H+ + Betaine aldehyde + NADH in the cytoplasm. Choline dehydrogenase (EC 1.1.1.1), encoded by fig|222.467.peg.726 or fig|222.467.peg.3173 or fig|222.467.peg.4766.

Alternate Carbon
- S-Adenosyl-L-methionine + Trans-Aconitate => S-Adenosyl-L-homocysteine + E-3-carboxy-2-pentenedioate 6-methyl ester in the cytoplasm. Trans-aconitate methyltransferase (EC 2.1.1.144), encoded by fig|222.467.peg.3526.
- Trans-Aconitate <=> Cis-Aconitate in the cytoplasm. Aconitate isomerase (spontaneous) (EC 5.3.3.7), spontaneous (no gene).

Biomass and maintenance functions
- ATP + H2O => H+ + ADP + Phosphate in the cytoplasm. ATP maintenance requirement (EC 3.6.1.5, 3.6.3.34, 3.6.3.20, 3.6.3.53, 3.6.3.8, 3.6.3.32, 3.6.4.12, 3.6.3.48, 3.6.3.40, 3.6.3.9, 3.6.3.23, 3.6.3.22, 3.6.3.54, 3.6.3.1, 3.6.1.8, 3.6.3.29, 3.6.3.17, 3.6.3.50, 3.6.3.39, 3.6.3.19, 3.6.3.4, 3.6.3.35, 3.6.3.16, 3.6.4.4, 3.6.3.37, 3.6.4.8, 3.6.3.31, 3.6.3.6, 3.6.4.5, 3.6.3.52, 3.6.3.2, 3.6.3.14, 3.6.3.51, 3.6.3.25, 3.6.3.38, 3.6.3.33, 3.6.3.43, 3.6.4.10, 3.6.4.13, 3.6.3.3, 3.6.3.10, 3.6.3.24, 3.6.3.44, 3.6.3.15, 3.6.3.5, 3.6.1.3, 3.6.1.15, 3.6.4.2, 3.6.4.3, 3.6.3.42, 3.6.3.11, 3.6.3.28, 3.6.3.30, 3.6.4.1, 3.6.4.11, 3.6.3.47, 3.6.4.6, 3.6.3.36, 3.6.3.21, 3.6.3.12, 3.6.3.18, 3.6.3.26, 3.6.3.27, 3.6.3.7, 3.6.4.9, 3.6.4.7, 3.6.3.46, 3.6.3.41, 3.6.3.49), no gene assigned.
- ATP + H2O => H+ + ADP + Phosphate in the cytoplasm. Nucleoside-triphosphatase (ATP) (EC 3.6.1.5, 3.6.3.34, 3.6.3.20, 3.6.3.53, 3.6.3.8, 3.6.3.32, 3.6.4.12, 3.6.3.48, 3.6.3.40, 3.6.3.9, 3.6.3.23, 3.6.3.22, 3.6.3.54, 3.6.3.1, 3.6.1.8, 3.6.3.29, 3.6.3.17, 3.6.3.50, 3.6.3.39, 3.6.3.19, 3.6.3.4, 3.6.3.35, 3.6.3.16, 3.6.4.4, 3.6.3.37, 3.6.4.8, 3.6.3.31, 3.6.3.6, 3.6.4.5, 3.6.3.52, 3.6.3.2, 3.6.3.14, 3.6.3.51, 3.6.3.25, 3.6.3.38, 3.6.3.33, 3.6.3.43, 3.6.4.10, 3.6.4.13, 3.6.3.3, 3.6.3.10, 3.6.3.24, 3.6.3.44, 3.6.3.15, 3.6.3.5, 3.6.1.3, 3.6.1.15, 3.6.4.2, 3.6.4.3, 3.6.3.42, 3.6.3.11, 3.6.3.28, 3.6.3.30, 3.6.4.1, 3.6.4.11, 3.6.3.47, 3.6.4.6, 3.6.3.36, 3.6.3.21, 3.6.3.12, 3.6.3.18, 3.6.3.26, 3.6.3.27, 3.6.3.7, 3.6.4.9, 3.6.4.7, 3.6.3.46, 3.6.3.41, 3.6.3.49), encoded by fig|222.467.peg.6807 or fig|222.467.peg.6193.

Selenoamino acid metabolism
- ATP + H2O + Selenide => Phosphate + AMP + Selenophosphate in the cytoplasm. Selenophosphate synthase (EC 2.7.9.3), encoded by fig|222.467.peg.5270.

Cofactor and Prosthetic Group Metabolism
- Hydrogen peroxide + Reduced thioredoxin => Oxidized thioredoxin + 2 H2O in the cytoplasm. Hydrogen peroxide reductase (thioredoxin) (EC 1.11.1.15, 1.11.1.16), encoded by (fig|222.467.peg.6469 and fig|222.467.peg.6470) or fig|222.467.peg.6967 or fig|222.467.peg.438 or fig|222.467.peg.562 or fig|222.467.peg.2003 or fig|222.467.peg.540.

Iron uptake and metabolism
- 2 Flavodoxin semi oxidized + NADPH => 2 Flavodoxin reduced + H+ + NADP+ in the cytoplasm. Flavodoxin reductase (NADPH), encoded by fig|222.467.peg.6517.

Benzoate degradation
- 3-Oxoadipyl-CoA + CoA => Acetyl-CoA + Succinyl-CoA in the cytoplasm. 3-oxoadipyl-CoA thiolase (EC 2.3.1.16, 2.3.1.174), encoded by fig|222.467.peg.4982 or fig|222.467.peg.139 or fig|222.467.peg.1408 or fig|222.467.peg.1891 or fig|222.467.peg.2244 or fig|222.467.peg.2251 or fig|222.467.peg.2592 or fig|222.467.peg.2597 or fig|222.467.peg.2977 or fig|222.467.peg.2033.

Glutathione metabolism
- 2 Reduced glutathione + Hydrogen peroxide => 2 H2O + Oxidized glutathione in the cytoplasm. Glutathione peridoxase (EC 1.11.1.9), encoded by fig|222.467.peg.438.

Terpenoid backbone biosynthesis
- Hydroxymethylglutaryl CoA => Acetyl-CoA + Acetoacetate in the cytoplasm. Hydroxymethylglutaryl-CoA lyase (EC 4.1.3.4), encoded by fig|222.467.peg.4398.